One subsystem of AGORA 1.03 Coprococcus catus GD/7, a genome-scale metabolic model of Coprococcus catus GD/7: 18 reactions and 12 genes.

1. Cytosine Deaminase, EC 3.5.4.1
   cytosine + H2O + H+ => Ammonium + uracil  (cytosol)
   Genes: g.3102.peg.2827

2. Pyrimidine-Nucleoside Phosphorylase (Uracil), EC 2.4.2.2, 2.4.2.3
   phosphate + Uridine <=> alpha-D-Ribose 1-phosphate + uracil  (cytosol)
   Genes: g.3102.peg.1354

3. DCMP Deaminase, EC 3.5.4.12
   dCMP + H2O + H+ <=> dUMP + Ammonium  (cytosol)
   Genes: g.3102.peg.2795

4. 5-Nucleotidase (dUMP), EC 3.1.3.5, 3.1.3.89
   dUMP + H2O => Deoxyuridine + phosphate  (cytosol)
   Genes: g.3102.peg.2647

5. dCTP aminohydrolase (dUMP-forming)
   dCTP + 2 H2O => dUMP + Ammonium + Diphosphate  (cytosol)
   Genes: g.3102.peg.1496

6. Dihydropyrimidinase (5, 6-Dihydrouracil), EC 3.5.2.2
   5,6-dihydrouracil + H2O => N-carbamoyl-beta-alaninate + H+  (cytosol)
   Genes: g.3102.peg.259

7. DUTP Diphosphatase, EC 3.6.1.-, 3.6.1.23, 3.6.1.9
   dUTP + H2O => dUMP + H+ + Diphosphate  (cytosol)
   Genes: (g.3102.peg.1404 or g.3102.peg.1943) or g.3102.peg.1621

8. 5-Methylcytosine aminohydrolase
   5-Methylcytosine + H2O + H+ => Ammonium + Thymine  (cytosol)
   Genes: g.3102.peg.2827

9. 5, 6-Dihydrothymine:NAD+ Oxidoreductase, EC 1.3.1.1
   H+ + NADH + Thymine => 5,6-dihydrothymine + NAD+  (cytosol)
   Genes: g.3102.peg.215

10. Dihydropyrimidinase (Dihydrothymine), EC 3.5.2.2
   5,6-dihydrothymine + H2O => 3-Ureidoisobutyrate + H+  (cytosol)
   Genes: g.3102.peg.259

11. 5-Nucleotidase (dCMP), EC 3.1.3.5, 3.1.3.89
   dCMP + H2O => Deoxycytidine + phosphate  (cytosol)
   Genes: g.3102.peg.2647

12. Deoxycytidine Deaminase, EC 3.5.4.5
   Deoxycytidine + H2O + H+ => Deoxyuridine + Ammonium  (cytosol)
   Genes: g.3102.peg.1496 or g.3102.peg.1540

13. 5-Nucleotidase (CMP), EC 3.1.3.5, 3.1.3.91
   CMP + H2O => Cytidine + phosphate  (cytosol)
   Genes: g.3102.peg.2647

14. Cytidine Deaminase, EC 3.5.4.5
   Cytidine + H2O + H+ => Ammonium + Uridine  (cytosol)
   Genes: g.3102.peg.1496 or g.3102.peg.1540

15. 5-Nucleotidase (dTMP), EC 3.1.3.35, 3.1.3.5, 3.1.3.89
   dTMP + H2O => phosphate + Thymidine  (cytosol)
   Genes: g.3102.peg.2647

16. P1,P4-Bis(5-nucleosyl)-tetraphosphate nucleotidohydrolase
   H2O + P1,P4-Bis(5-uridyl) tetraphosphate; UppppU <=> 2 H+ + UMP + UTP  (cytosol)
   Genes: g.3102.peg.336

17. 5-Nucleotidase (UMP), EC 3.1.3.5
   H2O + UMP => phosphate + Uridine  (cytosol)
   Genes: g.3102.peg.2647

18. 5, 6-Dihydrouracil:NAD+ Oxidoreductase
   5,6-dihydrouracil + NAD+ => H+ + NADH + uracil  (cytosol)
   Genes: g.3102.peg.215

Genes: g.3102.peg.2827, g.3102.peg.1496, g.3102.peg.1540, g.3102.peg.2795, g.3102.peg.259, g.3102.peg.1404, g.3102.peg.1943, g.3102.peg.1621, g.3102.peg.2647, g.3102.peg.1354, g.3102.peg.336, g.3102.peg.215

Subsystem: Pyrimidine catabolism